One subsystem of SRR9205668.asm1 (Gibbons-Lab/2021_microbiome_course_data), a genome-scale metabolic model of an organism or community that the file does not name: 5 reactions and 6 genes.
The model file names no subsystems; reactions are grouped by the subsystem or pathway that their identifiers have in BiGG, VMH, KEGG or MetaCyc, so a group may be only a fragment of its pathway.

- Acetyl-CoA + Decanoyl CoA <-> 3-Oxododecanoyl-CoA + CoA in the cytosol. Acetyl CoA C acyltransferase  decanoyl CoA (EC 2.3.1.16), no gene assigned.
- 2 2-Methylbutanoyl-CoA + O2 -> 2 Trans-2-Methylbut-2-enoyl-CoA + 2 H2O in the cytosol. Acyl CoA dehydrogenase  2 methylbutnoyl CoA (EC 1.3.99.2), encoded by k141_39_154.
- Decanoyl CoA + NAD+ <-> Trans-Dec-2-enoyl-CoA + H+ + NADH in the cytosol. Acyl CoA dehydrogenase  decanoyl CoA (EC 1.3.99.3), encoded by k141_39_154.
- NAD+ + Palmitoyl-CoA (n-C16:0CoA) <-> H+ + Trans-Hexadec-2-enoyl-CoA + NADH in the cytosol. Acyl-CoA dehydrogenase (hexadecanoyl-CoA), encoded by k141_39_154.
- Acetyl-CoA + 17 H+ + 6 Malonyl CoA + 12 NADPH -> 6 CO2 + 7 CoA + 5 H2O + 12 NADP+ + Tetradecanoate (n-C14:0) in the cytosol. B-ketoacyl synthetase (n-C14:0) (EC 2.3.1.41), encoded by (k141_13_165 and k141_28_57 and k141_35_115 and k141_3_22) or (k141_13_165 and k141_28_57 and k141_35_115 and k141_36_165 and k141_3_22).

Subsystem: Lipids